One subsystem of 1382920.3 (emmamglass/PATHGENN), a genome-scale metabolic model of Helicobacter pylori oki102: 18 reactions and 21 genes.
The model file names no subsystems; reactions are grouped by the subsystem or pathway that their identifiers have in BiGG, VMH, KEGG or MetaCyc, so a group may be only a fragment of its pathway.
Identifiers like pge:LG71_10090 are KEGG genes, often of other species, which seem to stand in for this genome's matching genes.

reaction | equation | compartment | EC | gene rule | PMID
L-Arogenate hydro-lyase (decarboxylating) | Pretyrosine + H+ → L-Phenylalanine + H2O + CO2 | cytosol | 4.2.1.51, 4.2.1.91 | pge:LG71_10090 or ipo:Ilyop_1568 | -
Shikimate 5-Dehydrogenase | Shikimate + NADP ⇌ 3-Dehydroshikimate + NADPH + H+ | cytosol | 1.1.1.25, 1.1.1.282 | hpyb:HPOKI102_06630 | -
3-DEHYDROQUINATE-DEHYDRATASE-RXN | 5-Dehydroquinate ⇌ H2O + 3-Dehydroshikimate | cytosol | 4.2.1.10 | hpyb:HPOKI102_02350 | -
Dahpsyn-Rxn.N | H2O + Phosphoenolpyruvate + D-Erythrose4-phosphate → DAHP + Phosphate | cytosol | 2.5.1.54, 4.1.2.15 | hpyb:HPOKI102_00960 | -
3-Dehydroquinate-Synthase-Rxn.D | DAHP → 5-Dehydroquinate + Phosphate | cytosol | 4.2.3.4 | hpyb:HPOKI102_01720 | -
ATP:shikimate 3-phosphotransferase | ATP + Shikimate ⇌ ADP + H+ + 3-phosphoshikimate | cytosol | 2.7.1.71 | hpyb:HPOKI102_01085 | -
3-Phosphoshikimate 1-Carboxyvinyltransferase | Phosphoenolpyruvate + 3-phosphoshikimate → Phosphate + 5-O--1-Carboxyvinyl-3-phosphoshikimate | cytosol | 2.5.1.19 | hpyb:HPOKI102_05530 or rar:RIA_1481 | -
Chorismate Synthase | 5-O--1-Carboxyvinyl-3-phosphoshikimate → Phosphate + Chorismate | cytosol | 4.2.3.5 | hpyb:HPOKI102_03695 | -
ANS | L-Glutamine + Chorismate → Pyruvate + L-Glutamate + H+ + Anthranilate | cytosol | 4.1.3.27 | hpyb:HPOKI102_06795 or hpy:HP1282 or hpyl:HPOK310_1173 | -
ANPRT | Anthranilate + PRPP → PPi + N-5-phosphoribosyl-anthranilate + H+ | cytosol | 2.4.2.18 | daa:AKL17_1428 or hpyb:HPOKI102_06785 | -
Pra Isomerase | N-5-phosphoribosyl-anthranilate ⇌ 1-(2-carboxyphenylamino)-1-deoxyribulose 5-phosphate | cytosol | 5.3.1.24 | hpyb:HPOKI102_06780 | -
1-(2-Carboxyphenylamino)-1-deoxy-D-ribulose-5-phosphate | 1-(2-carboxyphenylamino)-1-deoxyribulose 5-phosphate + H+ → H2O + CO2 + Indoleglycerol phosphate | cytosol | 4.1.1.48 | hpyb:HPOKI102_06780 or hpyb:HPOKI102_01685 | -
(1S,2R)-1-C-(Indol-3-Yl)Glycerol 3-Phosphate D-Glyceraldehyde-3-Phosphate-Lyase | Indoleglycerol phosphate ⇌ Glyceraldehyde3-phosphate + indol | cytosol | 4.1.2.8, 4.2.1.20 | hpyb:HPOKI102_06770 or hpyb:HPOKI102_06775 | -
L-Serine hydro-lyase (adding indoleglycerol-phosphate) | L-Serine + indol → L-Tryptophan + H2O | cytosol | 4.2.1.122, 4.2.1.20 | hpyb:HPOKI102_06770 or hpyb:HPOKI102_06775 | -
Chorismate Pyruvate-Lyase (Amino-Accepting; Anthranilate-Forming) | NH3 + Chorismate → H2O + Pyruvate + H+ + Anthranilate | cytosol | 4.1.3.27 | hpyb:HPOKI102_06795 or hpy:HP1282 or hpyl:HPOK310_1173 | -
Chorismate Mutase | Chorismate → Prephenate | cytosol | 5.4.99.5 | hpyb:HPOKI102_01760 | -
Prephenate Dehydratase | Prephenate + H+ → Phenylpyruvate + H2O + CO2 | cytosol | 4.2.1.51, 4.2.1.91 | pge:LG71_10090 or ipo:Ilyop_1568 | -
Prephenate Dehydrogenase | NAD + Prephenate → NADH + CO2 + p-hydroxyphenylpyruvate | cytosol | 1.3.1.12 | hpyb:HPOKI102_00375 | -

Subsystem: Phenylalanine, tyrosine and tryptophan biosynthesis